Aminobenzoate degradation - Acinetobacter baumannii AB0057
KEGG pathway abn00627
Organism: Acinetobacter baumannii AB0057 (Prokaryotes > Bacteria > other Gammaproteobacteria > Acinetobacter)
Derived from the reference map by orthology, which does not show that the pathway is active here.
Class: Metabolism > Xenobiotics biodegradation and metabolism

Anthranilate degradation, anthranilate => catechol (module M00637, complete in this genome):
1. Anthranilate => Catechol. Anthranilate + Oxygen + NADH + H+ <=> Catechol + Ammonia + CO2 + NAD+ (R00823, EC 1.14.12.1). Catalysed by anthranilate 1,2-dioxygenase (deaminating, decarboxylating) large subunit: AB57_1978; anthranilate 1,2-dioxygenase (deaminating, decarboxylating) small subunit: AB57_1977; anthranilate 1,2-dioxygenase reductase component: antC (AB57_1976). Alternatively: Anthranilate + Oxygen + NADPH + H+ <=> Catechol + Ammonia + CO2 + NADP+ (R00825, EC 1.14.12.1). Catalysed by anthranilate 1,2-dioxygenase (deaminating, decarboxylating) large subunit: AB57_1978; anthranilate 1,2-dioxygenase (deaminating, decarboxylating) small subunit: AB57_1977; anthranilate 1,2-dioxygenase reductase component: antC.

Further reactions:
4-Hydroxy-3-methoxy-benzaldehyde => Vanillate. 4-Hydroxy-3-methoxy-benzaldehyde + NAD+ + H2O <=> Vanillate + NADH + H+ (R05699, EC 1.2.1.67). Catalysed by vanillin dehydrogenase: AB57_1194.
Vanillate => 3,4-Dihydroxybenzoate. Vanillate + Oxygen + NADH + H+ <=> 3,4-Dihydroxybenzoate + NAD+ + H2O + Formaldehyde (R05274, EC 1.14.13.82). Catalysed by vanillate monooxygenase: AB57_1200; vanillate monooxygenase ferredoxin subunit: AB57_1199.
Crotonoyl-CoA => (S)-3-Hydroxybutanoyl-CoA. (S)-3-Hydroxybutanoyl-CoA <=> Crotonoyl-CoA + H2O (R03026, EC 4.2.1.17). Catalysed by enoyl-CoA hydratase: AB57_1524, AB57_0148, AB57_1585.
Thiobenzamide => Thiobenzamide S-oxide. Thiobenzamide + Oxygen + NADPH + H+ <=> Thiobenzamide S-oxide + NADP+ + H2O (R07836, EC 1.14.13.-). Catalysed by monooxygenase: AB57_3503, AB57_2078.
Thiobenzamide S-oxide => Thiobenzamide S,S-dioxide. Thiobenzamide S-oxide + NADPH + H+ + Oxygen <=> Thiobenzamide S,S-dioxide + NADP+ + H2O (R07837, EC 1.14.13.-). Catalysed by monooxygenase: AB57_3503, AB57_2078.
Benzamide => Benzoate. Benzamide + H2O <=> Benzoate + Ammonia (R05590, EC 3.5.1.4). Catalysed by amidase: AB57_2199.

Modules complete in this genome:
Anthranilate degradation, anthranilate => catechol (M00637)
